657316.3 (emmamglass/PATHGENN): Thiamine metabolism
Organism: Megamonas hypermegale ART12/1
8 reactions and 8 genes.
The model file names no subsystems; reactions are grouped by the subsystem or pathway that their identifiers have in BiGG, VMH, KEGG or MetaCyc, so a group may be only a fragment of its pathway.
Identifiers like mhg:MHY_05270 are KEGG genes, often of other species, which seem to stand in for this genome's matching genes.

1. Hydroxymethylpyrimidine Kinase (Phosphorylating), EC 2.7.1.49
   Toxopyrimidine + ATP <-> ADP + H+ + 4-Amino-5-phosphomethyl-2-methylpyrimidine  (cytosol)
   Genes: mhg:MHY_05270

2. Hydroxymethylpyrimidine Phosphokinase, EC 2.7.4.7
   4-Amino-5-phosphomethyl-2-methylpyrimidine + ATP <-> 4-Amino-2-methyl-5-diphosphomethylpyrimidine + ADP  (cytosol)
   Genes: mhg:MHY_05270

3. Tmp-Ppase, EC 2.5.1.3
   H+ + 4-Methyl-5--2-phosphoethyl-thiazole + 4-Amino-2-methyl-5-diphosphomethylpyrimidine <-> PPi + Thiamine phosphate  (cytosol)
   Genes: mhg:MHY_21370

4. Rxnqt-4191.D, EC 3.1.3.-, 3.1.3.100, 3.1.3.2
   Thiamine phosphate + H2O -> Thiamin + Phosphate + H+  (cytosol)
   Genes: llm:llmg_1854 or psuu:Psuf_007680

5. ATP:thiamin-phosphate phosphotransferase, EC 2.7.4.16
   ATP + Thiamine phosphate -> ADP + TPP  (cytosol)
   Genes: tjr:TherJR_0727

6. Thiamin Diphosphate Phosphohydrolase, EC 3.6.1.15
   H2O + TPP <-> Phosphate + H+ + Thiamine phosphate  (cytosol)
   Genes: psuu:Psuf_007680

7. Hydroxyethylthiazole Kinase, EC 2.7.1.50
   4-Methyl-5--2-hydroxyethyl-thiazole + ATP <-> 4-Methyl-5--2-phosphoethyl-thiazole + ADP + H+  (cytosol)
   Genes: mfun:GXM21_12285

8. 1-Deoxy-D-Xylulose-5-Phosphate Synthase, EC 2.2.1.7
   Pyruvate + H+ + Glyceraldehyde3-phosphate -> 1-deoxy-D-xylulose5-phosphate + CO2  (cytosol)
   Genes: mfun:GXM21_06490 or mhg:MHY_09740